DDT degradation in Arabidopsis thaliana
Subsystem of iRS1597 (opencobra/m_model_collection), a genome-scale metabolic model of Arabidopsis thaliana. It holds 4 reactions and 6 genes.
The model file names no subsystems; reactions are grouped by the subsystem or pathway that their identifiers have in BiGG, VMH, KEGG or MetaCyc, so a group may be only a fragment of its pathway.

- Bis(4'-chlorophenyl)acetate → Bis(4'-chlorophenyl)methane + CO in the cytoplasm. R05376_c, encoded by AT4G09520.
- NADH + 2,3-Dihydroxy 1,1,1-Trichloro-2,2-bis(4'-chlorophenyl)ethane + H+ → cis-2,3-Dihydrodiol 1,1,1-Trichloro-2,2-bis(4'-chlorophenyl)ethane + NAD+ in the cytoplasm. R05395_c, encoded by AT1G74470 or AT1G75280 or CER10 [AT3G55360] or PRR2 [AT4G13660].
- NADPH + 2,3-Dihydroxy 1,1,1-Trichloro-2,2-bis(4'-chlorophenyl)ethane + H+ → cis-2,3-Dihydrodiol 1,1,1-Trichloro-2,2-bis(4'-chlorophenyl)ethane + NADP+ in the cytoplasm. R05396_c, encoded by AT1G74470 or AT1G75280 or CER10 [AT3G55360] or PRR2 [AT4G13660].
- 1,1,1-Trichloro-2,2-bis(4-chlorophenyl)ethane + Oxygen → cis-2,3-Dihydrodiol 1,1,1-Trichloro-2,2-bis(4'-chlorophenyl)ethane in the cytoplasm. R05492_c, encoded by PDS3 [AT4G14210].

Genes: AT4G09520, AT1G74470, AT1G75280, CER10, PRR2, PDS3